iDK1463 (sys-bio/antimony), a genome-scale metabolic model of an organism or community that the file does not name: subsystems with one or two reactions
The model file names no subsystems; reactions are grouped by the subsystem or pathway that their identifiers have in BiGG, VMH, KEGG or MetaCyc, so a group may be only a fragment of its pathway.

Riboflavin metabolism
1. Acid phosphatase (FMN) (ACP1_FMN), EC 3.1.3.102, 3.1.3.2
   FMN + H2O => Phosphate + Riboflavin  (cytosol)
   Genes: yigB or cof or ybjI

Butanoate metabolism
1. HCO3 equilibration reaction (HCO3E), EC 4.2.1.1
   CO2 + H2O <=> Bicarbonate + H+  (cytosol)
   Genes: can
2. 3-HYDROXYBUTYRATE-DEHYDROGENASE-RXN (BDH), EC 1.1.1.30
   (R)-3-Hydroxybutanoate + NAD+ <=> Acetoacetate + H+ + NADH  (cytosol)
   Genes: ECOLIN_RS13925

Glycine, serine and threonine metabolism
1. Betaine-aldehyde dehydrogenase (BETALDHx), EC 1.2.1.8
   Betaine aldehyde + H2O + NAD+ => Glycine betaine + 2 H+ + NADH  (cytosol)
   Genes: betB

Alternate Carbon and Nitrogen source, Amines and Polyamines Metabolism
1. Betaine-aldehyde dehydrogenase (BETALDHy), EC 1.2.1.8
   Betaine aldehyde + H2O + NADP+ => Glycine betaine + 2 H+ + NADPH  (cytosol)
   Genes: betB

Sulfite metabolism
1. Cyanide sulfurtransferase (CYANST), EC 2.8.1.1
   Hydrogen cyanide + Thiosulfate => Sulfite + Thiocyanate + H+  (cytosol)
   Genes: glpE or ygaP or sseA

ROS Detoxification
1. Superoxide dismutase (SPODM), EC 1.15.1.1
   2 Superoxide anion + 2 H+ => Hydrogen peroxide + O2  (cytosol)
   Genes: sodA or sodB
2. Catalase (CAT), EC 1.11.1.21, 1.11.1.6
   2 Hydrogen peroxide => 2 H2O + O2  (cytosol)
   Genes: katE or katG

superoxide radicals degradation
1. Superoxide dismutase (SPODMpp), EC 1.15.1.1
   2 Superoxide anion + 2 H+ => Hydrogen peroxide + O2  (periplasm)
   Genes: sodC

Other Amino Acid Metabolism
1. Choline dehydrogenase (CHOLD), EC 1.1.1.1
   Choline + NAD+ => Betaine aldehyde + H+ + NADH  (cytosol)
   Genes: betA

Alternate Carbon
1. Trans-aconitate methyltransferase (ACONMT), EC 2.1.1.144
   Trans-Aconitate + S-Adenosyl-L-methionine => E-3-carboxy-2-pentenedioate 6-methyl ester + S-Adenosyl-L-homocysteine  (cytosol)
   Genes: tam
2. Aconitate isomerase (spontaneous) (ACONIs), EC 5.3.3.7
   Trans-Aconitate <=> Cis-Aconitate  (cytosol)
   Genes: none (spontaneous)

Selenoamino acid metabolism
1. Selenophosphate synthase (SELNPS), EC 2.7.9.3
   Selenide + ATP + H2O => Selenophosphate + AMP + Phosphate  (cytosol)
   Genes: selD

Cofactor and Prosthetic Group Metabolism
1. Hydrogen peroxide reductase (thioredoxin) (THIORDXi), EC 1.11.1.15, 1.11.1.16
   Hydrogen peroxide + Reduced thioredoxin => 2 H2O + Oxidized thioredoxin  (cytosol)
   Genes: (trxA and bcp) or btuE or (trxC and bcp)

Iron uptake and metabolism
1. Flavodoxin reductase (NADPH) (FLDR2)
   2 Flavodoxin semi oxidized + NADPH => 2 Flavodoxin reduced + H+ + NADP+  (cytosol)
   Genes: (fpr and fldB) or (fpr and fldA)

Lipopolysaccharide biosynthesis
1. UDP-N-acetylglucosamine 4-epimerase (UAG4Ei_copy2), EC 5.1.3.7, 5.1.3.2
   UDP-N-acetyl-D-glucosamine => UDP-N-acetyl-D-galactosamine  (cytosol)
   Genes: C_RS12150

NAD Metabolism
1. Nicotinamide ribonucleotide phosphohydrolase (NMNHYD), EC 3.1.3.5, 3.1.3.-
   H2O + NMN => Phosphate + N Ribosylnicotinamide  (cytosol)
   Genes: C_RS23150 or C_RS23140 or C_RS23135
2. Nicotinate D-ribonucleotide synthase (ATP) (NICRNS), EC 2.7.1.173
   Nicotinate D-ribonucleoside + ATP => ADP + H+ + Nicotinate D-ribonucleotide  (cytosol)
   Genes: C_RS23150 or C_RS23140 or C_RS23135

Carbohydrate Metabolism
1. Arabino-3-hexulose-6-P Isomerase (AH6PI)
   Arabino-3-hexulose-6-P => D-Fructose 6-phosphate  (cytosol)
   Genes: C_RS22475

TCA cycle
1. Pyruvate dehydrogenase (dihydrolipoamide dehydrogenase) reversible (PDHcr), EC 1.8.1.4
   Dihydrolipoamide + NAD+ => Lipoamide + H+ + NADH  (cytosol)
   Genes: C_RS23845

Purine metabolism
1. Deoxyadenylate kinase (DADK_copy2), EC 2.7.4.11, 2.7.4.13, 2.7.4.3
   ATP + DAMP <=> ADP + DADP  (cytosol)
   Genes: adk

Ubiquinone Biosynthesis
1. URFGTT, EC 2.1.1.163, 2.1.1.201
   2-Octaprenyl-6-methoxy-1,4-benzoquinone + S-Adenosyl-L-methionine => 2-Octaprenyl-3-methyl-6-methoxy-1,4-benzoquinone + S-Adenosyl-L-homocysteine + H+  (cytosol)
   Genes: ubiE

Tryptophan metabolism
1. Tryptophan transaminase (TRPTA), EC 2.6.1.27
   2-Oxoglutarate + L-Tryptophan <=> Indolepyruvate + L-Glutamate  (cytosol)
   Genes: tyrB

penicillin breakdown
1. Penicillin transport via outer membrane porin (PENGt1)
   Penicillin G [extracellular space] <=> Penicillin G [periplasm]
   Genes: phoE or ompF or ompN or ompC
2. 6 aminopenicillanic acid transport via outer membrane porin (6APAt1)
   6 Aminopenicillanic acid [extracellular space] <=> 6 Aminopenicillanic acid [periplasm]
   Genes: phoE or ompF or ompN or ompC

Benzoate degradation
1. 3-oxoadipyl-CoA thiolase (3OXCOAT), EC 2.3.1.16, 2.3.1.174
   3-Oxoadipyl-CoA + CoA => Acetyl-CoA + Succinyl-CoA  (cytosol)
   Genes: C_RS16335

siderophore biosynthesis
1. Salicylate synthase (SALSYN), EC 4.2.99.21
   Isochorismate => Salicylate + Pyruvate  (cytosol)
   Genes: C_RS11480

iron metabolism
1. Iron transporter (FEex)
   Iron [extracellular space] <=> Iron [periplasm]
   Genes: C_RS11495 or C_RS11490
2. Iron transporter (FEpp)
   Iron [periplasm] <=> Iron [cytosol]
   Genes: C_RS11495 or C_RS11490

Aromatic Acid Breakdown
1. Phenylacetic acid transport via outer membrane porin (PACt1)
   Phenylacetic acid [extracellular space] <=> Phenylacetic acid [periplasm]
   Genes: phoE or ompF or ompN or ompC

Phenylalanine, tyrosine and tryptophan biosynthesis
1. 6 deoxy 5 ketofructose 1 phosphate synthase 2 (from fdp) (DKFPS2), EC 2.2.1.11
   D-Fructose 1,6-bisphosphate + Methylglyoxal => 6-deoxy-5-ketofructose 1-phosphate + Glyceraldehyde 3-phosphate  (cytosol)
   Genes: C_RS20260

Fructose and mannose metabolism
1. D sorbitol dehydrogenase  D fructose producing (SBTD_D2), EC 1.1.1.14, 1.1.1.15
   D-Sorbitol + NAD+ <=> D-Fructose + H+ + NADH  (cytosol)
   Genes: ECOLIN_RS09895 or ECOLIN_RS14410
2. Mannose 1 phosphate guanylyltransferase (MAN1PT), EC 2.7.7.13
   GTP + H+ + D-Mannose 1-phosphate => GDP-D-mannose + Diphosphate  (cytosol)
   Genes: ECOLIN_RS12000 or cpsB

Vitamin B6 metabolism
1. Pyridoxine:NADP+ 4-oxidoreductase (PYDXOR), EC 1.1.1.65
   H+ + NADPH + Pyridoxal <=> NADP+ + Pyridoxine  (cytosol)
   Genes: ECOLIN_RS08150

Carbohydrates and related molecules
1. Quercetin 2 3 dioxygenase (Q23DO), EC 1.13.11.24
   Quercetin + O2 => 2 Protocatechoylphloroglucinolcarboxylate + Carbon monoxide  (cytosol)
   Genes: ECOLIN_RS17895 or ECOLIN_RS19680

Pentose and glucuronate interconversions
1. Xylitol dehydrogenase  D xyulose forming (XYLTD_D), EC 1.1.1.14, 1.1.1.9
   Xylitol + NAD+ <=> H+ + NADH + D-Xylulose  (cytosol)
   Genes: ECOLIN_RS09895 or ECOLIN_RS14410

Translation
1. Pseudouridylate synthase (PSUDS)
   2 H+ + Alpha-D-Ribose 5-phosphate + Uracil => H2O + Pseudouridine 5 phosphate  (cytosol)
   Genes: C_RS14815